A KEGG organism pathway
Organism: Variovorax sp. YR566 (Prokaryotes > Bacteria > Betaproteobacteria > Variovorax)
Derived from the reference map by orthology, which does not show that the pathway is active here.
Only part of this genome's gene assignments is listed here.

Genes
  rplK (ACTG4X_05240): large subunit ribosomal protein L11 [K02867]
  rplM (ACTG4X_31030): 50S ribosomal protein L13 [K02871]
  rplN (ACTG4X_33325): large subunit ribosomal protein L14 [K02874]
  rplP (ACTG4X_32420): large subunit ribosomal protein L16 [K02878]
  rplR (ACTG4X_33295): large subunit ribosomal protein L18 [K02881]
  rplW (ACTG4X_32445): large subunit ribosomal protein L23 [K02892]
  rplX (ACTG4X_33320): large subunit ribosomal protein L24 [K02895]
  rpmB (ACTG4X_08850): large subunit ribosomal protein L28 [K02902]
  rplC (ACTG4X_32455): large subunit ribosomal protein L3 [K02906]
  rpmG (ACTG4X_08845): large subunit ribosomal protein L33 [K02913]
  rpmJ (ACTG4X_33270): large subunit ribosomal protein L36 [K02919]
  rpsA (ACTG4X_10935): small subunit ribosomal protein S1 [K02945]
  rpsL (ACTG4X_32490): small subunit ribosomal protein S12 [K02950]
  rpsN (ACTG4X_33310): small subunit ribosomal protein S14 [K02954]
  rpsS (ACTG4X_32435): small subunit ribosomal protein S19 [K02965]
  rpsB (ACTG4X_19520): small subunit ribosomal protein S2 [K02967]
  rpsC (ACTG4X_32425): 30S ribosomal protein S3 [K02982]
  rpsF (ACTG4X_22960): small subunit ribosomal protein S6 [K02990]
  rpsG (ACTG4X_32485): small subunit ribosomal protein S7 [K02992]
  rpsH (ACTG4X_33305): small subunit ribosomal protein S8 [K02994]
  rpsI (ACTG4X_31025): small subunit ribosomal protein S9 [K02996]

This pathway is Ribosome - Variovorax sp. YR566.
KEGG pathway vay03010
Class: Genetic Information Processing > Translation
